Synthesis and degradation of ketone bodies in Sebaldella termitidis (strain ATCC 33386 / NCTC 11300)
Subsystem of Path2Models BMID000000141070, a genome-scale metabolic model of Sebaldella termitidis (strain ATCC 33386 / NCTC 11300). It holds 1 reaction.
The model assigns no subsystems; reactions are grouped by the KEGG pathway of their KEGG reaction, so a group may be only a fragment of its pathway. Arrows are two-way because the pipeline did not curate directions.

1. (S)-3-hydroxy-3-methylglutaryl-CoA acetoacetate-lyase (acetyl-CoA-forming) (MNXR2984_i), EC 4.1.3.4
   acetoacetate + acetyl-CoA(4-) ⇌ (3S)-3-hydroxy-3-methylglutaryl-CoA(5-)  (intracellular)
   KEGG R01360